Pathway: Penicillin and cephalosporin biosynthesis - Arthrobacter sp. Helios
KEGG pathway artl00311
Organism: Arthrobacter sp. Helios (Prokaryotes > Bacteria > Actinomycetota > Arthrobacter)
The steps and any description are KEGG's general ones. This genome's genes are matched to them by orthology.
Only part of this genome's gene assignments is listed here.
Class: Metabolism > Biosynthesis of other secondary metabolites

Reactions
  Penicillin => Penicilloic acid. Penicillin + H2O <=> Penicilloic acid (R06363, EC 3.5.2.6). Catalysed by beta-lactamase class A: bla (ArtHe_07185).
